One subsystem of Lactobacillus brevis KB290 (Tjmoutinho/Lactobacillus), a genome-scale metabolic model of Levilactobacillus brevis KB290: 18 reactions and 4 genes.
The model file names no subsystems; reactions are grouped by the subsystem or pathway that their identifiers have in BiGG, VMH, KEGG or MetaCyc, so a group may be only a fragment of its pathway.

reaction | equation | compartment | EC | gene rule | PMID
Dodecanoyl-[acyl-carrier protein]:malonyl-CoA C-acyltransferase(decarboxylating, oxoacyl- and enoyl-reducing) | NADH + 2 H+ + (2E)-Dodecenoyl-[acp] -> NAD + Dodecanoyl-ACP | cytosol | 1.3.1.9, 2.3.1.86 | 1001583_._3_._peg_._1032 | -
dodecanoyl-[acyl-carrier-protein]:malonyl-[acyl-carrier-protein] C-acyltransferase (decarboxylating) | Dodecanoyl-ACP + Malonyl-acyl-carrierprotein- -> CO2 + 3-oxotetradecanoyl-acp + ACP | cytosol | 2.3.1.179, 2.3.1.180, 2.3.1.41 | 1001583_._3_._peg_._1022 and 1001583_._3_._peg_._1026 | -
[Acyl-carrier-protein] acetyltransferase | CoA + H+ + hexadecanoyl-acp <-> Palmitoyl-CoA + ACP | cytosol | - | 1001583_._3_._peg_._1024 | -
Malonyl-CoA:[acyl-carrier-protein] S-malonyltransferase | H+ + Malonyl-CoA + ACP <-> CoA + Malonyl-acyl-carrierprotein- | cytosol | 2.3.1.39, 2.3.1.85, 2.3.1.86 | 1001583_._3_._peg_._1024 | -
butyryl-[acyl-carrier protein]:malonyl-[acyl-carrier-protein] C-acyltransferase (decarboxylating) | Butyryl-ACP + Malonyl-acyl-carrierprotein- -> CO2 + 3-Oxohexanoyl-[acp] + ACP | cytosol | 2.3.1.179, 2.3.1.180, 2.3.1.41 | 1001583_._3_._peg_._1022 and 1001583_._3_._peg_._1026 | -
acetyl-CoA:[acyl-carrier-protein] S-acetyltransferase | Acetyl-CoA + ACP <-> CoA + Acetyl-ACP | cytosol | 2.3.1.179, 2.3.1.180, 2.3.1.38 | 1001583_._3_._peg_._1022 and 1001583_._3_._peg_._1026 | -
Acyl-[acyl-carrier-protein]:malonyl-[acyl-carrier-protein] C-acyltransferase (decarboxylating) | Malonyl-acyl-carrierprotein- + Acetyl-ACP -> CO2 + Acetoacetyl-ACP + ACP | cytosol | 2.3.1.179, 2.3.1.180, 2.3.1.41 | 1001583_._3_._peg_._1022 and 1001583_._3_._peg_._1026 | -
hexanoyl-[acyl-carrier protein]:malonyl-[acyl-carrier-protein] C-acyltransferase (decarboxylating) | H+ + Hexanoyl-ACP + Malonyl-acyl-carrierprotein- -> CO2 + 3-oxooctanoyl-acp + ACP | cytosol | 2.3.1.179, 2.3.1.180, 2.3.1.41 | 1001583_._3_._peg_._1022 and 1001583_._3_._peg_._1026 | -
Decanoyl-[acyl-carrier protein]:malonyl-[acyl-carrier-protein] C-acyltransferase (decarboxylating) | Decanoyl-ACP + Malonyl-acyl-carrierprotein- -> CO2 + 3-oxododecanoyl-acp + ACP | cytosol | 2.3.1.179, 2.3.1.180, 2.3.1.41 | 1001583_._3_._peg_._1022 and 1001583_._3_._peg_._1026 | -
Tetradecanoyl-[acyl-carrier protein]:malonyl-[acyl-carrier-protein] C-acyltransferase (decarboxylating) | Myristoyl-ACP + Malonyl-acyl-carrierprotein- -> CO2 + 3-oxohexadecanoyl-acp + ACP | cytosol | 2.3.1.179, 2.3.1.180, 2.3.1.41 | 1001583_._3_._peg_._1022 and 1001583_._3_._peg_._1026 | -
Octanoyl-[acyl-carrier protein]:malonyl-[acyl-carrier-protein] C-acyltransferase (decarboxylating) | Octanoyl-ACP + Malonyl-acyl-carrierprotein- -> CO2 + 3-oxodecanoyl-acp + ACP | cytosol | 2.3.1.179, 2.3.1.180, 2.3.1.41 | 1001583_._3_._peg_._1022 and 1001583_._3_._peg_._1026 | -
Decanoyl-[acyl-carrier protein]:malonyl-CoA C-acyltransferase(decarboxylating, oxoacyl- and enoyl-reducing) | NADH + 2 H+ + (2E)-Decenoyl-[acp] -> NAD + Decanoyl-ACP | cytosol | 1.3.1.9, 2.3.1.86 | 1001583_._3_._peg_._1032 | -
Butyryl-[acyl-carrier protein]:malonyl-CoA C-acyltransferase(decarboxylating, oxoacyl- and enoyl-reducing) | NADH + 2 H+ + But-2-enoyl-[acyl-carrier protein] -> NAD + Butyryl-ACP | cytosol | 1.3.1.9, 2.3.1.86 | 1001583_._3_._peg_._1032 | -
rxn07579 | NADH + H+ + (2E)-Octadecenoyl-[acp] <-> NAD + Stearoyl-[acyl-carrier protein] | cytosol | 1.3.1.-, 1.3.1.9 | 1001583_._3_._peg_._1032 | -
Octanoyl-[acyl-carrier protein]:malonyl-CoA C-acyltransferase(decarboxylating, oxoacyl- and enoyl-reducing) | NADH + H+ + (2E)-Octenoyl-[acp] -> NAD + Octanoyl-ACP | cytosol | 1.3.1.9, 2.3.1.86 | 1001583_._3_._peg_._1032 | -
Hexadecanoyl-[acyl-carrier protein]:malonyl-CoA C-acyltransferase(decarboxylating, oxoacyl- and enoyl-reducing) | NADH + H+ + (2E)-Hexadecenoyl-[acp] -> NAD + hexadecanoyl-acp | cytosol | 1.3.1.9, 2.3.1.86 | 1001583_._3_._peg_._1032 | -
Tetradecanoyl-[acyl-carrier protein]:malonyl-CoA C-acyltransferase(decarboxylating, oxoacyl- and enoyl-reducing) | NADH + 2 H+ + (2E)-Tetradecenoyl-[acp] -> NAD + Myristoyl-ACP | cytosol | 1.3.1.9, 2.3.1.86 | 1001583_._3_._peg_._1032 | -
Hexanoyl-[acyl-carrier protein]:malonyl-CoA C-acyltransferase(decarboxylating, oxoacyl- and enoyl-reducing) | NADH + H+ + (2E)-Hexenoyl-[acp] -> NAD + Hexanoyl-ACP | cytosol | 1.3.1.9, 2.3.1.86 | 1001583_._3_._peg_._1032 | -

Genes: 1001583_._3_._peg_._1022, 1001583_._3_._peg_._1026, 1001583_._3_._peg_._1032, 1001583_._3_._peg_._1024

Subsystem: Fatty acid biosynthesis